Pathway: Porphyrin metabolism - Lacticaseibacillus paracasei LC2W
KEGG pathway lce00860
Organism: Lacticaseibacillus paracasei LC2W (Prokaryotes > Bacteria > Bacilli > Lacticaseibacillus)
Genes are placed on KEGG's reference pathway by orthology. The organism may not use every step.
Class: Metabolism > Metabolism of cofactors and vitamins

Porphyrins are a group of chemical compounds with the backbone ring structure consisting of four linked pyrrole units. Metal complexes of porphyrins, as well as those of corrinoids with the one-carbon shorter ring structure, play important biological roles. They include iron-containing heme, magnesium-containing chlorophyll, nickel-containing coenzyme F430 and cobalt-containing cobamide (such as vitamin B12 coenzyme) as shown in this map.

Reactions:
Protoporphyrin => Heme. Protoporphyrin + Fe2+ <=> Heme + 2 H+ (R00310, EC 4.98.1.1). Catalysed by protoporphyrin/coproporphyrin ferrochelatase: LC2W_2118.
Cob(II)yrinate a,c diamide => Adenosyl cobyrinate a,c diamide. 2 ATP + 2 Cob(II)yrinate a,c diamide + [Reduced NADPH---hemoprotein reductase] <=> 2 Triphosphate + 2 Adenosyl cobyrinate a,c diamide + [Oxidized NADPH---hemoprotein reductase] (R12184, EC 2.5.1.17). Catalysed by cob(I)alamin adenosyltransferase: LC2W_2447.
Coproporphyrin III => Fe-coproporphyrin III. Fe-coproporphyrin III + 2 H+ <=> Coproporphyrin III + Fe2+ (R11329, EC 4.99.1.9). Catalysed by protoporphyrin/coproporphyrin ferrochelatase: LC2W_2118.
Cob(I)yrinate a,c diamide => Adenosyl cobyrinate a,c diamide. Cob(I)yrinate a,c diamide + ATP <=> Adenosyl cobyrinate a,c diamide + Triphosphate (R05220, EC 2.5.1.17). Catalysed by cob(I)alamin adenosyltransferase: LC2W_2447.
Cob(I)alamin => Cobamide coenzyme. ATP + Cob(I)alamin <=> Triphosphate + Cobamide coenzyme (R01492, EC 2.5.1.17). Catalysed by cob(I)alamin adenosyltransferase: LC2W_2447.
Cobinamide => Adenosyl cobinamide. ATP + Cobinamide <=> Triphosphate + Adenosyl cobinamide (R07268, EC 2.5.1.17). Catalysed by cob(I)alamin adenosyltransferase: LC2W_2447.
